monoacylglycerol metabolism (yeast) in an organism or community that the file does not name
Subsystem of Prokaryote_Universal (emmamglass/reconstructor), a genome-scale metabolic model of an organism or community that the file does not name. It holds 4 reactions.
The model file names no subsystems; reactions are grouped by the subsystem or pathway that their identifiers have in BiGG, VMH, KEGG or MetaCyc, so a group may be only a fragment of its pathway.

reaction | equation | compartment | EC | gene rule | PMID
rxn41822_c | H2O + 1,3-dihydroxypropan-2-yl (9Z)-octadec-9-enoate <=> H+ + Glycerol + Oleate | cytosol | 3.1.1.23 | - | -
rxn47627_c | H2O + (2S)-2,3-dihydroxypropyl (9Z)-octadec-9-enoate <=> H+ + Glycerol + Oleate | cytosol | - | - | -
Diacylglycerol Kinase | CTP + 1,3-dihydroxypropan-2-yl (9Z)-octadec-9-enoate <=> H+ + CDP + 1-Acyl-sn-glycerol 3-phosphate | cytosol | - | - | -
2-monoacylglycerol acyltransferase | cis-octadec-9-enoyl-coa + 1,3-dihydroxypropan-2-yl (9Z)-octadec-9-enoate => CoA + (2S)-3-hydroxypropane-1,2-diyl (9Z)bis-octadec-9-enoate | cytosol | - | - | -